# Peroxisome - Burkholderia plantarii PG1
KEGG pathway bgp04146
Organism: Burkholderia plantarii PG1 (Prokaryotes > Bacteria > Betaproteobacteria > Burkholderia)
The steps and any description are KEGG's general ones. This genome's genes are matched to them by orthology.
Class: Cellular Processes > Transport and catabolism

## Genes
- BGL_2c28540: putative alpha-methylacyl-CoA racemase [K01796; EC 5.1.99.4]
- BGL_1c19650: putative acyl-CoA oxidase [K00232; EC 1.3.3.6]
- fadD (BGL_1c04380): long-chain-fatty-acid--CoA ligase FadD [K01897; EC 6.2.1.3]
- BGL_1c16420: AMP-dependent synthase and ligase [K01897; EC 6.2.1.3]
- BGL_1c20390: AMP-dependent synthase and ligase [K01897; EC 6.2.1.3]
- lcfB (BGL_1c30650): long-chain-fatty-acid--CoA ligase LcfB [K01897; EC 6.2.1.3]
- BGL_2c00910: putative AMP-dependent synthase and ligase [K01897; EC 6.2.1.3]
- BGL_2c11940: AMP-dependent synthase and ligase [K01897; EC 6.2.1.3]
- BGL_1c12820: serine-glyoxylate aminotransferase [K00830; EC 2.6.1.44, 2.6.1.45, 2.6.1.51]
- icd1 (BGL_1c30330): isocitrate dehydrogenase (NADP) [K00031; EC 1.1.1.42]
- icd2 (BGL_1c30340): isocitrate dehydrogenase (NADP) [K00031; EC 1.1.1.42]
- mvaB (BGL_1c34390): hydoxymethylglutaryl-CoA lyase MvaB [K01640; EC 4.1.3.4]
- BGL_2c09920: hydoxymethylglutaryl-CoA lyase [K01640; EC 4.1.3.4]
- BGL_1c00060: catalase [K03781; EC 1.11.1.6]
- katA1 (BGL_1c05950): catalase KatA [K03781; EC 1.11.1.6]
- katA2 (BGL_1c11290): catalase KatA [K03781; EC 1.11.1.6]
- BGL_1c14530: catalase [K03781; EC 1.11.1.6]
- BGL_2c03030: catalase [K03781; EC 1.11.1.6]
- BGL_2c26680: putative catalase [K03781; EC 1.11.1.6]
- BGL_2c27680: putative catalase [K03781; EC 1.11.1.6]
- BGL_1c29510: superoxide dismutase, Cu-Zn [K04565; EC 1.15.1.1]
- sodA (BGL_1c12730): superoxide dismutase SodA [K04564; EC 1.15.1.1]
- sodB (BGL_1c30490): superoxide dismutase SodB [K04564; EC 1.15.1.1]
